One subsystem of SRR9220534.asm1 (Gibbons-Lab/2021_microbiome_course_data), a genome-scale metabolic model of an organism or community that the file does not name: 38 reactions and 46 genes.
The model file names no subsystems; reactions are grouped by the subsystem or pathway that their identifiers have in BiGG, VMH, KEGG or MetaCyc, so a group may be only a fragment of its pathway.

- D-Alanyl-D-alanine + H2O → 2 D-Alanine in the cytosol. D-alanine-D-alanine dipeptidase (EC 3.4.13.22), encoded by k141_105_115 or k141_88_6.
- H2O + Two disacharide linked murein units, tripeptide crosslinked tetrapeptide (A2pm->D-ala) (middle of chain) → Two linked disacharide tetrapeptide and tripeptide murein units (uncrosslinked, middle of chain) in the periplasm. Murein D,D-endopeptidase (murein3px4p) (periplasm), encoded by k141_105_121 or k141_37_112 or k141_37_314 or k141_64_78 or k141_68_117 or k141_68_76 or k141_99_85.
- Two linked disacharide tetrapeptide and tripeptide murein units (uncrosslinked, middle of chain) → N-Acetyl-D-glucosamine(anhydrous)N-Acetylmuramyl-tripeptide + N-Acetyl-D-glucosamine(anhydrous)N-Acetylmuramyl-tetrapeptide in the periplasm. Murein lytic transglycosylase (murein4p3p) (periplasm), encoded by k141_102_71 or k141_108_158 or k141_108_330 or k141_108_43 or k141_20_23 or k141_64_296 or k141_71_28 or k141_75_205.
- N-Acetyl-D-glucosamine(anhydrous)N-Acetylmuramyl-tripeptide + H2O → L-alanine-D-glutamate-meso-2,6-diaminoheptanedioate + N-Acetyl-D-glucosamine(anhydrous)N-Acetylmuramic acid in the periplasm. N-Acetyl-D-glucosamine(anhydrous)N-Acetylmuramyl-tripeptide amidase (periplasm), encoded by k141_100_37 or k141_108_159 or k141_30_16 or k141_64_160.
- L-alanine-D-glutamate-meso-2,6-diaminoheptanedioate [periplasm] + ATP [cytosol] + H2O [cytosol] → L-alanine-D-glutamate-meso-2,6-diaminoheptanedioate [cytosol] + ADP [cytosol] + H+ [cytosol] + Phosphate [cytosol]. Tripeptide (LalaDgluMdap) transport via ABC system (periplasm), encoded by k141_68_71 or k141_68_72 or k141_68_73 or k141_68_74 or (k141_68_71 and k141_68_72 and k141_68_73 and k141_68_74) or (k141_20_156 and k141_20_79 and k141_20_80 and k141_20_81 and k141_20_82) or (k141_20_78 and k141_20_79 and k141_20_80 and k141_20_81 and k141_20_82).
- L-alanine-D-glutamate-meso-2,6-diaminoheptanedioate + H2O → Meso-2,6-Diaminoheptanedioate + L-alanine-D-glutamate in the cytosol. L-alanyl-gamma-D-glutamyl-meso-diaminopimelate hydrolase, encoded by k141_20_152.
- L-alanine-D-glutamate ⇌ L-alanine-L-glutamate in the cytosol. L-alanyl-gamma-glutamate epimerase (EC 5.1.1.20), encoded by k141_20_151.
- L-alanine-L-glutamate + H2O → L-Alanine + L-Glutamate in the cytosol. L-alanyl-gamma-L-glutamate peptidase (EC 3.4.13.18), encoded by k141_48_123 or k141_51_16 or k141_56_65.
- L-alanine-D-glutamate-meso-2,6-diaminoheptanedioate + ATP + UDP-N-acetylmuramate → ADP + H+ + Phosphate + UDP-N-acetylmuramoyl-L-alanyl-D-gamma-glutamyl-meso-2,6-diaminopimelate in the cytosol. UDP-N-acetylmuramate:L-alanyl-gamma-D-glutamyl-meso-diaminopimelate ligase, encoded by k141_90_29.
- N-Acetyl-D-glucosamine(anhydrous)N-Acetylmuramic acid [periplasm] + H+ [periplasm] → N-Acetyl-D-glucosamine(anhydrous)N-Acetylmuramic acid [cytosol] + H+ [cytosol]. GlcNAc-anhMurNAc transport in via proton symport (periplasm), encoded by k141_105_61.
- N-Acetyl-D-glucosamine(anhydrous)N-Acetylmuramic acid + H2O → N-Acetyl-D-glucosamine + 1,6-anhydrous-N-Acetylmuramate in the cytosol. N-Acetyl-D-glucosamine(anhydrous)N-Acetylmuramyl beta -1,4-N-acetylglucosaminidase, encoded by k141_102_81 or k141_105_94.
- N-Acetyl-D-glucosamine + ATP → N-Acetyl-D-glucosamine 6-phosphate + ADP + H+ in the cytosol. N-acetylglucosamine kinase (EC 2.7.1.59), encoded by k141_102_93.
- 1,6-anhydrous-N-Acetylmuramate + ATP + H2O → N-acetylmuramate 6-phosphate + ADP + H+ in the cytosol. 1,6-anhydrous-N-Acetylmuramate kinase, encoded by k141_37_329.
- N-Acetyl-D-glucosamine(anhydrous)N-Acetylmuramyl-tripeptide [periplasm] + H+ [periplasm] → N-Acetyl-D-glucosamine(anhydrous)N-Acetylmuramyl-tripeptide [cytosol] + H+ [cytosol]. GlcNAc-anhMurNAc tripeptide transport in via proton symport (periplasm), encoded by k141_105_61.
- N-Acetyl-D-glucosamine(anhydrous)N-Acetylmuramyl-tripeptide + H2O → L-alanine-D-glutamate-meso-2,6-diaminoheptanedioate + N-Acetyl-D-glucosamine(anhydrous)N-Acetylmuramic acid in the cytosol. N-Acetyl-D-glucosamine(anhydrous)N-Acetylmuramyl-tripeptide amidase, encoded by k141_108_159 or k141_75_91.
- N-Acetyl-D-glucosamine(anhydrous)N-Acetylmuramyl-tripeptide + H2O → N-Acetyl-D-glucosamine + 1,6-anhydrous-N-Acetylmuramyl-tripeptide in the cytosol. N-Acetyl-D-glucosamine(anhydrous)N-Acetylmuramyl-tripeptide beta -1,4-N-acetylglucosaminidase, encoded by k141_102_81 or k141_105_94.
- 1,6-anhydrous-N-Acetylmuramyl-tripeptide + H2O → L-alanine-D-glutamate-meso-2,6-diaminoheptanedioate + 1,6-anhydrous-N-Acetylmuramate in the cytosol. Anhydrous-N-Acetylmuramyl-tripeptide amidase, encoded by k141_108_159 or k141_75_91.
- N-Acetyl-D-glucosamine(anhydrous)N-Acetylmuramyl-tetrapeptide + H2O → L-alanine-D-glutamate-meso-2,6-diaminoheptanedioate-D-alanine + N-Acetyl-D-glucosamine(anhydrous)N-Acetylmuramic acid in the periplasm. N-Acetyl-D-glucosamine(anhydrous)N-Acetylmuramyl-tetrapeptide amidase (periplasm), encoded by k141_100_37 or k141_108_159 or k141_30_16 or k141_64_160.
- L-alanine-D-glutamate-meso-2,6-diaminoheptanedioate-D-alanine + H2O → L-alanine-D-glutamate-meso-2,6-diaminoheptanedioate + D-Alanine in the periplasm. Tetrapeptide L,D-carboxypeptidase (periplasm), encoded by k141_68_76.
- L-alanine-D-glutamate-meso-2,6-diaminoheptanedioate-D-alanine [periplasm] + ATP [cytosol] + H2O [cytosol] → L-alanine-D-glutamate-meso-2,6-diaminoheptanedioate-D-alanine [cytosol] + ADP [cytosol] + H+ [cytosol] + Phosphate [cytosol]. Tetrapeptide (LalaDgluMdapDala) transport via ABC system (periplasm), encoded by k141_68_71 or k141_68_72 or k141_68_73 or k141_68_74 or (k141_20_79 and k141_20_80 and k141_20_81 and k141_20_82) or (k141_68_71 and k141_68_72 and k141_68_73 and k141_68_74) or (k141_20_78 and k141_20_79 and k141_20_80 and k141_20_81 and k141_20_82).
- L-alanine-D-glutamate-meso-2,6-diaminoheptanedioate-D-alanine + H2O → L-alanine-D-glutamate-meso-2,6-diaminoheptanedioate + D-Alanine in the cytosol. Tetrapeptide L,D-carboxypeptidase, encoded by k141_20_22.
- L-alanine-D-glutamate-meso-2,6-diaminoheptanedioate-D-alanine + ATP + UDP-N-acetylmuramate → ADP + H+ + Phosphate + UDP-N-acetylmuramoyl-L-alanyl-D-gamma-glutamyl-meso-2,6-diaminopimelate-D-alanine in the cytosol. UDP-N-acetylmuramate:L-alanyl-gamma-D-glutamyl-meso-diaminopimelate-D-alanine ligase, encoded by k141_90_29.
- H2O + UDP-N-acetylmuramoyl-L-alanyl-D-gamma-glutamyl-meso-2,6-diaminopimelate-D-alanine → D-Alanine + UDP-N-acetylmuramoyl-L-alanyl-D-gamma-glutamyl-meso-2,6-diaminopimelate in the cytosol. UDP-N-acetylmuramoyl-L-alanyl-D-gamma-glutamyl-meso-2,6-diaminopimelate-D-alanine L,D-carboxypeptidase, encoded by k141_20_22.
- N-Acetyl-D-glucosamine(anhydrous)N-Acetylmuramyl-tetrapeptide + H2O → D-Alanine + N-Acetyl-D-glucosamine(anhydrous)N-Acetylmuramyl-tripeptide in the periplasm. N-Acetyl-D-glucosamine(anhydrous)N-Acetylmuramyl-tetrapeptide L,D-carboxypeptidase (periplasmic), encoded by k141_68_76.
- N-Acetyl-D-glucosamine(anhydrous)N-Acetylmuramyl-tetrapeptide [periplasm] + H+ [periplasm] → N-Acetyl-D-glucosamine(anhydrous)N-Acetylmuramyl-tetrapeptide [cytosol] + H+ [cytosol]. GlcNAc-anhMurNAc tetrapeptide transport in via proton symport (periplasm), encoded by k141_105_61.
- N-Acetyl-D-glucosamine(anhydrous)N-Acetylmuramyl-tetrapeptide + H2O → L-alanine-D-glutamate-meso-2,6-diaminoheptanedioate-D-alanine + N-Acetyl-D-glucosamine(anhydrous)N-Acetylmuramic acid in the cytosol. N-Acetyl-D-glucosamine(anhydrous)N-Acetylmuramyl-tetrapeptide amidase, encoded by k141_108_159 or k141_75_91.
- N-Acetyl-D-glucosamine(anhydrous)N-Acetylmuramyl-tetrapeptide + H2O → D-Alanine + N-Acetyl-D-glucosamine(anhydrous)N-Acetylmuramyl-tripeptide in the cytosol. N-Acetyl-D-glucosamine(anhydrous)N-Acetylmuramyl-tetrapeptide L,D-carboxypeptidase, encoded by k141_20_22.
- N-Acetyl-D-glucosamine(anhydrous)N-Acetylmuramyl-tetrapeptide + H2O → N-Acetyl-D-glucosamine + 1,6-anhydrous-N-Acetylmuramyl-tetrapeptide in the cytosol. N-Acetyl-D-glucosamine(anhydrous)N-Acetylmuramyl-tetrapeptide beta -1,4-N-acetylglucosaminidase, encoded by k141_102_81 or k141_105_94.
- 1,6-anhydrous-N-Acetylmuramyl-tetrapeptide + H2O → L-alanine-D-glutamate-meso-2,6-diaminoheptanedioate-D-alanine + 1,6-anhydrous-N-Acetylmuramate in the cytosol. Anhydrous-N-Acetylmuramyl-tetrapeptide amidase, encoded by k141_108_159 or k141_75_91.
- 1,6-anhydrous-N-Acetylmuramyl-tetrapeptide + H2O → D-Alanine + 1,6-anhydrous-N-Acetylmuramyl-tripeptide in the cytosol. Anhydrous-N-Acetylmuramyl-tetrapeptide L,D-carboxypeptidase, encoded by k141_20_22.
- H2O + Two disacharide linked murein units, pentapeptide crosslinked tetrapeptide (A2pm->D-ala) (middle of chain) → Two linked disacharide pentapeptide and tetrapeptide murein units (uncrosslinked, middle of chain) in the periplasm. Murein D,D-endopeptidase (murein5px4p) (periplasm), encoded by k141_105_121 or k141_37_112 or k141_37_314 or k141_64_78 or k141_68_117 or k141_68_76 or k141_99_85.
- H2O + Three disacharide linked murein units (tetrapeptide crosslinked tetrapeptide (A2pm->D-ala) & tetrapeptide corsslinked tetrapeptide (A2pm->D-ala)) (middle of chain) → Three disacharide linked murein units (tetrapeptide crosslinked tetrapeptide (A2pm->D-ala), one uncrosslinked tetrapaptide) (middle of chain) in the periplasm. Murein D,D-endopeptidase (murein4px4px4p) (periplasm), encoded by k141_105_121 or k141_37_112 or k141_37_314 or k141_64_78 or k141_68_117 or k141_68_76 or k141_99_85.
- Three disacharide linked murein units (tetrapeptide crosslinked tetrapeptide (A2pm->D-ala), one uncrosslinked tetrapaptide) (middle of chain) → N-Acetyl-D-glucosamine(anhydrous)N-Acetylmuramyl-tetrapeptide + Two disacharide linked murein units, tetrapeptide corsslinked tetrapeptide (A2pm->D-ala) (middle of chain) in the periplasm. Murein lytic transglycosylase (murein4px4p4p) (periplasm), encoded by k141_102_71 or k141_108_158 or k141_108_330 or k141_108_43 or k141_20_23 or k141_64_296 or k141_71_28 or k141_75_205.
- H2O + Two disacharide linked murein units, tetrapeptide corsslinked tetrapeptide (A2pm->D-ala) (middle of chain) → Two linked disacharide tetrapeptide murein units (uncrosslinked, middle of chain) in the periplasm. Murein D,D-endopeptidase (murein4px4p) (periplasm), encoded by k141_105_121 or k141_37_112 or k141_37_314 or k141_64_78 or k141_68_117 or k141_68_76 or k141_99_85.
- Two linked disacharide tetrapeptide murein units (uncrosslinked, middle of chain) → 2 N-Acetyl-D-glucosamine(anhydrous)N-Acetylmuramyl-tetrapeptide in the periplasm. Murein lytic transglycosylase (murein4p4p) (periplasm), encoded by k141_102_71 or k141_108_158 or k141_108_330 or k141_108_43 or k141_20_23 or k141_64_296 or k141_71_28 or k141_75_205.
- H2O + Two disacharide linked murein units, tripeptide crosslinked tripeptide (A2pm->A2pm) (middle of chain) → Two linked disacharide tripeptide murein units (uncrosslinked, middle of chain) in the periplasm. Murein L,D-endopeptidase (murein3px3p) (periplasm), encoded by k141_37_112 or k141_37_205 or k141_64_228 or k141_64_78.
- Two linked disacharide tripeptide murein units (uncrosslinked, middle of chain) → 2 N-Acetyl-D-glucosamine(anhydrous)N-Acetylmuramyl-tripeptide in the periplasm. Murein lytic transglycosylase (murein3p3p) (periplasm), encoded by k141_102_71 or k141_108_158 or k141_108_330 or k141_108_43 or k141_20_23 or k141_64_296 or k141_71_28 or k141_75_205.
- H2O + Two disacharide linked murein units, pentapeptide corsslinked tripeptide (A2pm->A2pm) (middle of chain) → Two linked disacharide pentapeptide and tripeptide murein units (uncrosslinked, middle of chain) in the periplasm. Murein L,D-endopeptidase (murein5px3p) (periplasm), encoded by k141_37_112 or k141_37_205 or k141_64_228 or k141_64_78.

Genes: k141_68_71, k141_68_72, k141_68_73, k141_68_74, k141_20_156, k141_20_79, k141_20_80, k141_20_81, k141_20_82, k141_20_78, k141_20_22, k141_68_76, k141_102_93, k141_108_159, k141_75_91, k141_100_37, k141_30_16, k141_64_160, k141_102_81, k141_105_94, k141_105_61, k141_105_115, k141_88_6, k141_20_151, k141_37_329, k141_20_152, k141_48_123, k141_51_16, k141_56_65, k141_105_121, k141_37_112, k141_37_314, k141_64_78, k141_68_117, k141_99_85, k141_37_205, k141_64_228, k141_102_71, k141_108_158, k141_108_330, k141_108_43, k141_20_23, k141_64_296, k141_71_28, k141_75_205, k141_90_29

Subsystem: Murein Recycling